SRR9222316.asm1 (Gibbons-Lab/2021_microbiome_course_data): Tyrosine, Tryptophan, and Phenylalanine Metabolism
Organism: an organism or community that the file does not name
23 reactions and 26 genes.
The model file names no subsystems; reactions are grouped by the subsystem or pathway that their identifiers have in BiGG, VMH, KEGG or MetaCyc, so a group may be only a fragment of its pathway.

1. 3-deoxy-D-arabino-heptulosonate 7-phosphate synthetase, EC 2.5.1.54
   D-Erythrose 4-phosphate + H2O + Phosphoenolpyruvate => 2-Dehydro-3-deoxy-D-arabino-heptonate 7-phosphate + Phosphate  (cytosol)
   Genes: k141_13_18 or k141_13_19

2. 3-dehydroquinate synthase, EC 4.2.3.4
   2-Dehydro-3-deoxy-D-arabino-heptonate 7-phosphate => 3-Dehydroquinate + Phosphate  (cytosol)
   Genes: k141_71_42 or k141_71_48

3. 3-dehydroquinate dehydratase, irreversible, EC 4.2.1.10
   3-Dehydroquinate => 3-Dehydroshikimate + H2O  (cytosol)
   Genes: k141_71_40 or k141_71_42 or k141_71_6

4. Shikimate dehydrogenase, EC 1.1.1.25, 1.1.1.282
   3-Dehydroshikimate + H+ + NADPH <=> NADP+ + Shikimate  (cytosol)
   Genes: k141_71_41 or k141_71_42

5. Shikimate kinase, EC 2.7.1.71
   ATP + Shikimate => ADP + H+ + Shikimate 5-phosphate  (cytosol)
   Genes: k141_71_42 or k141_71_48

6. 3-phosphoshikimate 1-carboxyvinyltransferase, EC 2.5.1.19
   Phosphoenolpyruvate + Shikimate 5-phosphate <=> 5-O-(1-Carboxyvinyl)-3-phosphoshikimate + Phosphate  (cytosol)
   Genes: k141_71_42 or k141_71_47

7. Chorismate synthase, EC 4.2.3.5
   5-O-(1-Carboxyvinyl)-3-phosphoshikimate => Chorismate + Phosphate  (cytosol)
   Genes: k141_71_43

8. Anthranilate synthase, EC 4.1.3.27
   Chorismate + L-Glutamine => Anthranilate + L-Glutamate + H+ + Pyruvate  (cytosol)
   Genes: k141_26_31 or k141_26_32 or k141_26_33 or (k141_26_31 and k141_26_33) or (k141_26_32 and k141_26_33)

9. Anthranilate phosphoribosyltransferase, EC 2.4.2.18
   Anthranilate + 5-Phospho-alpha-D-ribose 1-diphosphate => Diphosphate + N-(5-Phospho-D-ribosyl)anthranilate  (cytosol)
   Genes: k141_26_31 or k141_26_33

10. Phosphoribosylanthranilate isomerase (irreversible), EC 5.3.1.24
   N-(5-Phospho-D-ribosyl)anthranilate => 1-(2-Carboxyphenylamino)-1-deoxy-D-ribulose 5-phosphate  (cytosol)
   Genes: k141_26_29 or k141_44_119

11. Indole-3-glycerol-phosphate synthase, EC 4.1.1.48
   1-(2-Carboxyphenylamino)-1-deoxy-D-ribulose 5-phosphate + H+ => C'-(3-Indolyl)-glycerol 3-phosphate + CO2 + H2O  (cytosol)
   Genes: k141_26_29 or k141_26_30 or k141_26_32

12. Tryptophan synthase (indoleglycerol phosphate), EC 4.2.1.20
   C'-(3-Indolyl)-glycerol 3-phosphate + L-Serine => Glyceraldehyde 3-phosphate + H2O + L-Tryptophan  (cytosol)
   Genes: k141_26_27 or k141_26_28 or (k141_26_27 and k141_26_28)

13. Tryptophan synthase (indoleglycerol phosphate), EC 4.1.2.8, 4.2.1.20
   C'-(3-Indolyl)-glycerol 3-phosphate => Glyceraldehyde 3-phosphate + Indole  (cytosol)
   Genes: k141_26_27 or k141_26_28 or (k141_26_27 and k141_26_28)

14. Tryptophan synthase (indole), EC 4.2.1.122, 4.2.1.20
   Indole + L-Serine => H2O + L-Tryptophan  (cytosol)
   Genes: k141_26_28 or (k141_26_27 and k141_26_28)

15. Phenylalanine transaminase, EC 2.6.1.1, 2.6.1.5, 2.6.1.57, 2.6.1.9
   2-Oxoglutarate + L-Phenylalanine <=> L-Glutamate + Phenylpyruvate  (cytosol)
   Genes: k141_25_44 or k141_44_113 or k141_44_118 or k141_67_134 or k141_68_31 or k141_76_57

16. Tyrosine transaminase, EC 2.6.1.1, 2.6.1.5, 2.6.1.57, 2.6.1.9
   2-Oxoglutarate + L-Tyrosine <=> 3-(4-Hydroxyphenyl)pyruvate + L-Glutamate  (cytosol)
   Genes: k141_25_44 or k141_44_113 or k141_44_118 or k141_67_134 or k141_68_31 or k141_76_57

17. Tyrosine transaminase  irreversible, EC 2.6.1.1, 2.6.1.5, 2.6.1.57, 2.6.1.9
   3-(4-Hydroxyphenyl)pyruvate + L-Glutamate => 2-Oxoglutarate + L-Tyrosine  (cytosol)
   Genes: k141_44_113 or k141_67_134 or k141_76_57

18. Chorismate mutase, EC 5.4.99.5
   Chorismate => Prephenate  (cytosol)
   Genes: k141_32_10 or k141_71_49

19. Prephenate dehydrogenase, EC 1.3.1.12
   NAD+ + Prephenate => 3-(4-Hydroxyphenyl)pyruvate + CO2 + NADH  (cytosol)
   Genes: k141_71_44 or k141_71_47

20. Prephenate dehydrogenase  NADP, EC 1.3.1.13
   NADP+ + Prephenate => 3-(4-Hydroxyphenyl)pyruvate + CO2 + NADPH  (cytosol)
   Genes: k141_71_44

21. Prephenate dehydratase, EC 4.2.1.51, 4.2.1.91
   H+ + Prephenate => CO2 + H2O + Phenylpyruvate  (cytosol)
   Genes: k141_32_10 or k141_71_49

22. Quinate dehydrogenase, EC 1.1.1.24, 1.1.1.282
   NAD+ + Quinate => 3-Dehydroquinate + H+ + NADH  (cytosol)
   Genes: k141_71_41

23. Quinate dehydrogenase (NADP)
   NADP+ + Quinate => 3-Dehydroquinate + H+ + NADPH  (cytosol)
   Genes: k141_71_41